1871015.0 (lanl/friendlyNets): Arginine and proline metabolism
Organism: Pseudoflavonifractor sp. Marseille-P3106
18 reactions and 17 genes.
The model file names no subsystems; reactions are grouped by the subsystem or pathway that their identifiers have in BiGG, VMH, KEGG or MetaCyc, so a group may be only a fragment of its pathway.

reaction | equation | compartment | EC | gene rule | PMID
rxn02090_c0: Creatinine iminohydrolase | Creatinine + H2O + H+ <-> NH3 + N-Methylhydantoin | cytosol | 3.5.4.1, 3.5.4.21 | MBU5436105.1 | -
rxn01637_c0: N2-Acetyl-L-ornithine:2-oxoglutarate aminotransferase | 2-Oxoglutarate + N-Acetylornithine <-> 2-Acetamido-5-oxopentanoate + L-Glutamate | cytosol | 2.6.1.11 | MBU5434945.1 | -
rxn00179_c0: ATP:L-glutamate 5-phosphotransferase | L-Glutamate + ATP -> L-Glutamyl 5-phosphate + ADP | cytosol | 2.7.2.11 | MBU5435837.1 | -
rxn02373_c0: L-glutamate-5-semialdehyde:NADP+ 5-oxidoreductase (phosphorylating) | NADPH + H+ + L-Glutamyl 5-phosphate -> L-Glutamate5-semialdehyde + NADP + Phosphate | cytosol | 1.2.1.41 | MBU5435835.1 | -
rxn02374_c0: L-glutamate 5-semialdehyde dehydratase (spontaneous) | L-Glutamate5-semialdehyde -> H2O + H+ + 1-Pyrroline-5-carboxylate | cytosol | - | - | -
rxn00931_c0: L-Proline:NADP+ 5-oxidoreductase | NADP + L-Proline <-> 1-Pyrroline-5-carboxylate + NADPH + 2 H+ | cytosol | 1.5.1.2 | MBU5435065.1 | -
rxn00929_c0: L-Proline:NAD+ 5-oxidoreductase | NAD + L-Proline <-> NADH + 2 H+ + 1-Pyrroline-5-carboxylate | cytosol | 1.5.1.2 | MBU5435065.1 | -
rxn00192_c0: Acetyl-CoA:L-glutamate N-acetyltransferase | Acetyl-CoA + L-Glutamate -> N-Acetyl-L-glutamate + CoA + H+ | cytosol | 2.3.1.1 | MBU5434569.1 or MBU5436296.1 or MBU5434947.1 | -
rxn01636_c0: N2-Acetyl-L-ornithine:L-glutamate N-acetyltransferase | N-Acetylornithine + L-Glutamate <-> Ornithine + N-Acetyl-L-glutamate | cytosol | 2.3.1.35 | MBU5434947.1 | -
rxn00471_c0: L-ornithine ammonia-lyase (cyclizing; L-proline-forming) | Ornithine -> NH3 + L-Proline | cytosol | 4.3.1.12 | MBU5434055.1 | -
rxn00469_c0: N2-Acetyl-L-ornithine amidohydrolase | H2O + N-Acetylornithine <-> Acetate + Ornithine | cytosol | 3.5.1.14, 3.5.1.16 | MBU5435818.1 | -
rxn15972_c0: N-acetyl-L-citrulline amidohydrolase | N-Acetyl-L-citrulline + H2O <-> Acetate + Citrulline | cytosol | 3.5.1.16 | MBU5435818.1 | -
rxn01019_c0: Carbamoyl-phosphate:L-ornithine carbamoyltransferase | Ornithine + Carbamoylphosphate -> Phosphate + H+ + Citrulline | cytosol | 2.1.3.3 | MBU5434944.1 or MBU5434228.1 | -
rxn01917_c0: ATP:N-acetyl-L-glutamate 5-phosphotransferase | ATP + N-Acetyl-L-glutamate <-> n-acetylglutamyl-phosphate + ADP | cytosol | 2.7.2.8 | MBU5434946.1 | -
rxn02465_c0: N-acetyl-L-glutamate-5-semialdehyde:NADP+ 5-oxidoreductase (phosphrylating) | NADPH + H+ + n-acetylglutamyl-phosphate -> NADP + Phosphate + 2-Acetamido-5-oxopentanoate | cytosol | 1.2.1.38 | MBU5434948.1 | -
rxn00405_c0: L-arginine carboxy-lyase (agmatine-forming) | L-Arginine + H+ -> Agmatine + CO2 | cytosol | 4.1.1.19 | MBU5435389.1 | -
rxn01459_c0: 4-Aminobutyraldehyde:NAD+ oxidoreductase | 4-Aminobutanal + H2O + NADP -> GABA + NADPH + 2 H+ | cytosol | 1.2.1.3 | MBU5435983.1 or MBU5435400.1 | -
rxn01851_c0: 4-aminobutanal:NAD+ 1-oxidoreductase | H2O + NAD + 4-Aminobutanal -> NADH + 2 H+ + GABA | cytosol | 1.2.1.-, 1.2.1.19, 1.2.1.3 | MBU5435983.1 or MBU5435400.1 | -